One subsystem of iAN840m (opencobra/cobratoolbox), a genome-scale metabolic model of an organism or community that the file does not name: 3 reactions and 5 genes.

1. Trihexosylceramide N acetylhexosaminohydrolase, EC 3.2.1.52
   N Acetyl D galactosamine + Trihexosylceramide_C52H96NO18 <-> Globoside_C60H109N2O23 + H2O_H2O  (cytosol)
   Genes: (bglX1) or (chb)

2. beta D Galactosyl 1,4 beta D glucosylceramide galactohydrolase, EC 3.2.1.23
   H2O_H2O + Lactosyl N acylsphingosine -> beta D Galactose + Glucosylceramide_C40H76NO8  (cytosol)
   Genes: (bgaB) or (lacZ)

3. Digalactosylceramide_galactohydrolase, EC 3.2.1.22
   Digalactosylceramide_C46H86NO13 + H2O_H2O -> Cerebroside_C40H76NO8 + D Galactose  (cytosol)
   Genes: galA

Genes: bgaB, lacZ, galA, bglX1, chb

Subsystem: Sphingolipid metabolism